De Novo Triacylglycerol Biosynthesis TG(16:0/18:1(9Z)/18:0) (SMP0017833, PW018708)

Organism: Homo sapiens
Category: Metabolite Pathway / Metabolic

Steps
1. NADH + Dihydroxyacetone phosphate + Hydrogen Ion => NAD + Glycerol 3-phosphate; catalyst: Glycerol-3-phosphate dehydrogenase [NAD(+)], cytoplasmic (GPD1)
2. Palmityl-CoA + Glycerol 3-phosphate => Coenzyme A + LPA(16:0/0:0); catalyst: Glycerol-3-phosphate acyltransferase 1, mitochondrial (GPAM)
3. Oleoyl-CoA + LPA(16:0/0:0) => Coenzyme A + PA(16:0/18:1(9Z)); catalyst: 1-acyl-sn-glycerol-3-phosphate acyltransferase alpha (AGPAT1)
4. PA(16:0/18:1(9Z)) + Water => DG(16:0/18:1(9Z)/0:0) + Phosphate; catalyst: Phosphatidate phosphatase LPIN1 (LPIN1)
5. DG(16:0/18:1(9Z)/0:0) + Stearoyl-CoA => Coenzyme A + TG(16:0/18:1(9Z)/18:0); catalyst: Diacylglycerol O-acyltransferase 1 (DGAT1)

Linked pathways
Glycolysis via Dihydroxyacetone phosphate

Proteins
1-acyl-sn-glycerol-3-phosphate acyltransferase alpha (AGPAT1, Q99943); Diacylglycerol O-acyltransferase 1 (DGAT1, O75907); Glycerol-3-phosphate acyltransferase 1, mitochondrial (GPAM, Q9HCL2); Glycerol-3-phosphate dehydrogenase [NAD(+)], cytoplasmic (GPD1, P21695); Phosphatidate phosphatase LPIN1 (LPIN1, Q14693)

Metabolites
Coenzyme A; DG(16:0/18:1(9Z)/0:0); Dihydroxyacetone phosphate; Glycerol 3-phosphate; Hydrogen Ion; LPA(16:0/0:0); NAD; NADH; Oleoyl-CoA; PA(16:0/18:1(9Z)); Palmityl-CoA; Phosphate; Stearoyl-CoA; TG(16:0/18:1(9Z)/18:0); Water

Description
A triglyceride (TG, triacylglycerol, TAG, or triacylglyceride) is an ester derived from glycerol and three fatty acids. Triglycerides are the main constituents of body fat in humans and other animals, as well as vegetable fat. They are also present in the blood to enable the bidirectional transference of adipose fat and blood glucose from the liver, and are a major component of human skin oils. (Wikipedia) De novo biosynthesis of triglycerides is also known as the phosphatidic acid pathway, and it is mainly associated with the liver and adipose tissue. All membrane-localized enzymes are coloured dark green in the image. First, dihydroxyacetone phosphate (or glycerone phosphate) from glycolysis is used by the cytosolic enzyme glycerol-3-phosphate dehydrogenase [NAD(+)] to synthesize sn-glycerol 3-phosphate. Second, the mitochondrial outer membrane enzyme glycerol-3-phosphate acyltransferase esterifies an acyl-group to the sn-1 position of sn-glycerol 3-phosphate to form 1-acyl-sn-glycerol 3-phosphate (lysophosphatidic acid or LPA). The next three steps are localized to the endoplasmic reticulum membrane. The enzyme 1-acyl-sn-glycerol-3-phosphate acyltransferase converts LPA into phosphatidic acid (1,2-diacyl-sn-glycerol 3-phosphate) by esterifying an acyl-group to the sn-2 position of the glycerol backbone. Next, magnesium-dependent phosphatidate phosphatase catalyzes the conversion of phosphatidic acid into diacylglycerol. Last, the enzyme diacylglycerol O-acyltransferase synthesizes triacylglycerol from diacylglycerol and a fatty acyl-CoA.

References
PMID 18238778, PMID 21873652, PMID 16214399, PMID 8944226, PMID 24549054, PMID 7772607, PMID 14702039, PMID 17974005